Transport, Outer Membrane Porin in an organism or community that the file does not name
Subsystem of 1350 (emmaatlls/git_repository_emma), a genome-scale metabolic model of an organism or community that the file does not name. It holds 81 reactions and 1 gene.
The model file names no subsystems; reactions are grouped by the subsystem or pathway that their identifiers have in BiGG, VMH, KEGG or MetaCyc, so a group may be only a fragment of its pathway.

reaction | equation | compartment | EC | gene rule | PMID
CO2 transport via diffusion (extracellular to periplasm) | CO2 [extracellular space] <-> CO2 [periplasm] | several | - | none (spontaneous) | -
Hydrogen peroxide transport via diffusion (external) | Hydrogen peroxide [extracellular space] <-> Hydrogen peroxide [periplasm] | several | - | none (spontaneous) | -
H2O transport via diffusion (extracellular to periplasm) | H2O [extracellular space] <-> H2O [periplasm] | several | - | PHODBB_03198 (can also be spontaneous) | -
Methanol transport via diffusion (extracellular to periplasm) | Methanol [extracellular space] <-> Methanol [periplasm] | several | - | none (spontaneous) | -
Ammonia transport via diffusion (extracellular to periplasm) | Ammonium [extracellular space] <-> Ammonium [periplasm] | several | - | none (spontaneous) | -
Oxygen transport via diffusion (extracellular to periplasm) | O2 [extracellular space] <-> O2 [periplasm] | several | - | none (spontaneous) | -
Boundary reactions, extracellular space, both ways: 3,4-Dihydroxyphenylacetaldehyde; L-alanine-D-glutamate-meso-2,6-diaminoheptanedioate-D-alanine; 4-Aminobutanoate; N-Acetyl-D-glucosamine; Acetate; Adenine; 2-Aminoethylphosphonate; Agmatine; L-Alanine; AMP; L-Arginine; L-Aspartate; Beta-Alanine; Butyrate (n-C4:0); N,N'-diacetylchitobiose; Citrate; Cellobiose; CMP; Hydrogen cyanide; Cytidine; DAMP; D Arabinose; Decanoate (n-C10:0); DCMP; DGMP; Deoxyguanosine; DIMP C10H12N4O7P; Deoxyinosine; Dopamine; D-Serine; DTMP; DUMP; Ethanolamine; D-Fructose; Sn-Glycero-3-phosphocholine; D-Glucuronate; Glycine betaine; Glycolate; GMP; Guanosine; Mercury charged 2; L-Homoserine; Hexanoate (n-C6:0); Isocitrate; L-Isoleucine; IMP; Isethionic acid; L-alanine-L-glutamate; L-Leucine; L-Methionine; Magnesium; Manganese; Nickel; Octanoate (n-C8:0); Phenethylamine; Propionate (n-C3:0); L-Prolinylglycine; L-Proline; Putrescine; Pyruvate; D-Ribose; L-Serine; Shikimate; Sulfite; Sucrose; D-Tagatose; Thiocyanate; Thymidine; Thiosulfate; UMP; Uracil; L-Valine; Xanthosine 5'-phosphate; Xanthosine; D-Xylose.